N-glycan degradation in Salmonella enterica subsp enterica serovar Agona str SH11G1113
Subsystem of AGORA2 Salmonella enterica subsp enterica serovar Agona str SH11G1113, a genome-scale metabolic model of Salmonella enterica subsp enterica serovar Agona str SH11G1113, version 2.01. It holds 8 reactions and 10 genes.

- alpha-L-Fucoside + Water <-> L-fucose + alcohol in the cytosol. alpha-L-fucoside fucohydrolase, encoded by WP_000024783.1.
- CMP-N-acetyl-beta-neuraminate(2-) + alpha-N-acetylneuraminosyl-(2->3)-beta-D-galactosyl-(1->4)-beta-D-glucosylceramide(1-) <-> CMP + GD3 + proton in the cytosol. CMP-N-acetylneuraminate:alpha-N-acetylneuraminyl-2,3-beta-D-galactoside alpha-2,8-N-acetylneuraminyltransferase, encoded by F434_RS27870 or WP_000348074.1.
- alpha-N-Acetylneuraminyl-2,3-beta-D-galactosyl-R + CMP-N-acetyl-beta-neuraminate(2-) <-> alpha-N-Acetylneuraminyl-2,8-alpha-N-acetylneuraminyl-2,3-beta-D- galactosyl-R + CMP + proton in the cytosol. CMP-N-acetylneuraminate:alpha-N-acetylneuraminyl-2,3-beta-D-galactoside alpha-2,8-N-acetylneuraminyltransferase, encoded by WP_000348074.1 or F434_RS27870.
- N-acetylneuraminate + GT1b <-> GQ1 + Water in the cytosol. Acylneuraminyl hydrolase, encoded by WP_000871527.1 or F434_RS25215 or F434_RS30080.
- N-acetylneuraminate + D-galactosyl-N-acylsphingosine + proton <-> N-Acetylneuraminyl-Galactosylceramide + Water in the cytosol. Acylneuraminyl hydrolase, encoded by F434_RS30080 or F434_RS25215 or WP_000871527.1.
- D-galactopyranose 1-phosphate + Water <-> L-Galactose + hydrogenphosphate in the cytosol. beta-L-galactose-1-phosphate phosphohydrolase, encoded by WP_000830109.1.
- Dolichyl phosphate D-mannose, human liver homolog + 10 Water <-> dolichyl phosphate(2-) + 10 proton + 10 D-Mannose in the cytosol. Dolichyl-beta-D-mannosyl-phosphate dolichylphosphohydrolase, encoded by WP_000595626.1.
- D-Galactosyl-1,4-beta-D-glucosyl-R + UDP-D-galactose(2-) <-> D-Galactosyl-1,3-beta-D-galactosyl-1,4-beta-D-glucosyl-R + proton + UDP in the cytosol. UDP-alpha-D-galactose:D-galactosyl-(1->4)-beta-D-glucosyl-R 3-beta-galactosyltransferase, encoded by F434_RS31580 or WP_000741214.1.